One subsystem of Path2Models BMID000000142660, a genome-scale metabolic model of Paenibacillus polymyxa M1: 1 reaction and 3 genes.
The model assigns no subsystems; reactions are grouped by the KEGG pathway of their KEGG reaction, so a group may be only a fragment of its pathway. Arrows are two-way because the pipeline did not curate directions.

reaction | equation | compartment | EC | gene rule | PMID
beta-D-Glucosyl-2-coumarinate glucohydrolase | H2O + cis-beta-D-glucosyl-2-hydroxycinnamate <=> cis-2-coumarate + D-glucopyranose | intracellular | 3.2.1.21 | PPM_0334 or PPM_0898 or PPM_1040 | -

Genes: PPM_0334, PPM_0898, PPM_1040

Subsystem: Phenylpropanoid biosynthesis